Carbohydrates and related molecules in Anaerosporobacter mobilis DSM 15930
Subsystem of EMBL GEMs Anaerosporobacter mobilis DSM 15930, a genome-scale metabolic model of Anaerosporobacter mobilis DSM 15930. It holds 8 reactions and 6 genes.
The model file names no subsystems; reactions are grouped by the subsystem or pathway that their identifiers have in BiGG, VMH, KEGG or MetaCyc, so a group may be only a fragment of its pathway.

1. Alpha amylase (AAMYL_1), EC 3.2.1.1
   Starch → Dextrin  (extracellular space)
   Genes: WP_073290138.1

2. Beta glucosidase  cellobiose (BG_CELLB), EC 3.2.1.21, 3.2.1.74
   H2O + Cellobiose → 2 D-Glucose  (extracellular space)
   Genes: WP_073288093.1

3. Beta glucosidase  methyl alpha D glucoside (BG_MADG), EC 3.2.1.21
   H2O + Alpha Methyl D glucoside → D-Glucose + Methanol  (extracellular space)
   Genes: WP_073288093.1

4. Beta glucosidase (BG_MBDG), EC 3.2.1.21
   H2O + Beta Methylglucoside → D-Glucose + Methanol  (extracellular space)
   Genes: WP_073288093.1

5. Alpha N arabinofuranosidase (LAAF)
   3 H2O + Alpha L Arabinan → 3 L-Arabinose  (extracellular space)
   Genes: WP_073290052.1 or WP_084139362.1

6. Methyl cis aconitase (MCA)
   2-Methylcitrate ⇌ Methylisocitrate  (cytosol)

7. Maltodextrin glucosidase  dextrin (MLTG6)
   2 H2O + Dextrin → 2 D-Glucose  (cytosol)
   Genes: WP_073283849.1

8. B phosphoglucomutase (PGMT_B), EC 5.4.2.6
   Beta D glucose 6 phosphate ⇌ Beta D Glucose 1 phosphate  (cytosol)
   Genes: WP_073289724.1

Genes: WP_073290138.1, WP_073288093.1, WP_073290052.1, WP_084139362.1, WP_073283849.1, WP_073289724.1